Organism: Homo sapiens
Category: Metabolic

Description:
A triglyceride (TG, triacylglycerol, TAG, or triacylglyceride) is an ester derived from glycerol and three fatty acids. Triglycerides are the main constituents of body fat in humans and other animals, as well as vegetable fat. They are also present in the blood to enable the bidirectional transference of adipose fat and blood glucose from the liver, and are a major component of human skin oils. (Wikipedia) De novo biosynthesis of triglycerides is also known as the phosphatidic acid pathway, and it is mainly associated with the liver and adipose tissue. All membrane-localized enzymes are coloured dark green in the image. First, dihydroxyacetone phosphate (or glycerone phosphate) from glycolysis is used by the cytosolic enzyme glycerol-3-phosphate dehydrogenase [NAD(+)] to synthesize sn-glycerol 3-phosphate. Second, the mitochondrial outer membrane enzyme glycerol-3-phosphate acyltransferase esterifies an acyl-group to the sn-1 position of sn-glycerol 3-phosphate to form 1-acyl-sn-glycerol 3-phosphate (lysophosphatidic acid or LPA). The next three steps are localized to the endoplasmic reticulum membrane. The enzyme 1-acyl-sn-glycerol-3-phosphate acyltransferase converts LPA into phosphatidic acid (1,2-diacyl-sn-glycerol 3-phosphate) by esterifying an acyl-group to the sn-2 position of the glycerol backbone. Next, magnesium-dependent phosphatidate phosphatase catalyzes the conversion of phosphatidic acid into diacylglycerol. Last, the enzyme diacylglycerol O-acyltransferase synthesizes triacylglycerol from diacylglycerol and a fatty acyl-CoA.

Reactions:
1. NADH + Dihydroxyacetone phosphate + Hydrogen Ion => NAD + Glycerol 3-phosphate; catalysed by Glycerol-3-phosphate dehydrogenase [NAD(+)], cytoplasmic (GPD1)
2. Isoeicosanoyl-CoA + Glycerol 3-phosphate => Coenzyme A + LPA(i-20:0/0:0); catalysed by Glycerol-3-phosphate acyltransferase 1, mitochondrial (GPAM)
3. LPA(i-20:0/0:0) + Tetradecanoyl-CoA => Coenzyme A + PA(i-20:0/14:0); catalysed by 1-acyl-sn-glycerol-3-phosphate acyltransferase alpha (AGPAT1)
4. Water + PA(i-20:0/14:0) => DG(i-20:0/14:0/0:0) + Phosphate; catalysed by Phosphatidate phosphatase LPIN1 (LPIN1)
5. Isotetracosanoyl-CoA + DG(i-20:0/14:0/0:0) => Coenzyme A + TG(i-20:0/14:0/i-24:0); catalysed by Diacylglycerol O-acyltransferase 1 (DGAT1)

Linked pathways:
Glycolysis via Dihydroxyacetone phosphate

Proteins:
Glycerol-3-phosphate acyltransferase 1, mitochondrial (GPAM, Q9HCL2); Glycerol-3-phosphate dehydrogenase [NAD(+)], cytoplasmic (GPD1, P21695); 1-acyl-sn-glycerol-3-phosphate acyltransferase alpha (AGPAT1, Q99943); Diacylglycerol O-acyltransferase 1 (DGAT1, O75907); Phosphatidate phosphatase LPIN1 (LPIN1, Q14693)

Metabolites:
Coenzyme A; DG(i-20:0/14:0/0:0); Dihydroxyacetone phosphate; Glycerol 3-phosphate; Hydrogen Ion; Isoeicosanoyl-CoA; Isotetracosanoyl-CoA; LPA(i-20:0/0:0); NAD; NADH; PA(i-20:0/14:0); Phosphate; TG(i-20:0/14:0/i-24:0); Tetradecanoyl-CoA; Water

References:
PMID 18238778, PMID 21873652, PMID 16214399, PMID 8944226, PMID 24549054, PMID 7772607, PMID 14702039, PMID 17974005

Pathway: De Novo Triacylglycerol Biosynthesis TG(i-20:0/14:0/i-24:0) (SMP0039952, PW040856)